Glycerolipid metabolism in an organism or community that the file does not name
Subsystem of AA3 (Toepfer-Lab/C7-maize-syncom), a genome-scale metabolic model of an organism or community that the file does not name. It holds 3 reactions and 9 genes.
The model file names no subsystems; reactions are grouped by the subsystem or pathway that their identifiers have in BiGG, VMH, KEGG or MetaCyc, so a group may be only a fragment of its pathway.

- D-Glyceraldehyde + H+ + NADPH ⇌ Glycerol + NADP+ in the cytosol. Alcohol dehydrogenase  glycerol  NADP (EC 1.1.1.2, 1.1.1.21, 1.1.1.372, 1.1.1.72), encoded by WP_079237957.1 or WP_079238286.1 or WP_079238757.1 or WP_079239093.1.
- ATP + Dihydroxyacetone → ADP + Dihydroxyacetone phosphate + H+ in the cytosol. Dihydroxyacetone kinase (EC 2.7.1.29), encoded by WP_079236732.1 or WP_097179972.1.
- D-Glyceraldehyde + H2O + NAD+ → (R)-Glycerate + 2 H+ + NADH in the cytosol. D-Glyceraldehyde dehydrogenase (EC 1.2.1.3), encoded by WP_079236138.1 or WP_079237568.1 or WP_079237569.1.